One subsystem of AGORA2 Streptococcus mitis SK616, a genome-scale metabolic model of Streptococcus mitis SK616, version 2.01: 13 reactions and 20 genes.

1. 6-phospho-beta-galactosidase, EC 3.2.1.85
   Water + Lactose 6-phosphate <=> 6-Phospho-D-galactose + D-glucose  (cytosol)

2. 6-phospho-beta-galactosidase, EC 3.2.1.85
   Water + Lactose 6-phosphate <=> 6-Phospho-D-galactose + beta D-glucose  (cytosol)
   Genes: HMPREF1045_RS07110 or WP_025172034.1

3. galactose-6-phosphate isomerase, EC 5.3.1.26
   6-Phospho-D-galactose <=> D-Tagatose 6-phosphate  (cytosol)
   Genes: HMPREF1045_RS07145 or HMPREF1045_RS07140

4. 3-Ketolactose galactohydrolase
   3-Ketolactose + Water <=> 3-Keto-beta-D-galactose + beta D-glucose  (cytosol)
   Genes: WP_000196543.1 or HMPREF1045_RS11980 or HMPREF1045_RS05175 or WP_001169032.1 or HMPREF1045_RS05730

5. 2-dehydro-3-deoxy-6-phosphogalactonate aldolase, EC 4.1.2.21
   2-Dehydro-3-deoxy-D-galactonate 6-phosphate <=> Glyceraldehyde 3-phosphate + Pyruvate  (cytosol)
   Genes: HMPREF1045_RS04905

6. Tagatose-bisphosphate aldolase, EC 4.1.2.40
   D-Tagatose 1,6-biphosphate <=> Dihydroxyacetone phosphate + Glyceraldehyde 3-phosphate  (cytosol)
   Genes: HMPREF1045_RS07130

7. b-galactosidase, EC 3.2.1.23
   Water + Lactose => D-Galactose + D-glucose  (cytosol)
   Genes: (WP_001169032.1 or HMPREF1045_RS05730 or WP_000196543.1 or HMPREF1045_RS11980 or HMPREF1045_RS05175) or (HMPREF1045_RS05175 or HMPREF1045_RS11980 or WP_000196543.1 or HMPREF1045_RS05730 or WP_001169032.1)

8. Galactokinase, EC 2.7.1.6
   ATP + D-Galactose => ADP + D-galactopyranose 1-phosphate + proton  (cytosol)
   Genes: HMPREF1045_RS09690 or WP_000191946.1

9. Galactose-1-Phosphate Uridylyltransferase, EC 2.7.7.10, 2.7.7.64
   D-galactopyranose 1-phosphate + proton + UTP <=> Diphosphate + UDP-D-galactose(2-)  (cytosol)
   Genes: WP_000176975.1 or HMPREF1045_RS09695

10. UDPglucose 4-Epimerase, EC 5.1.3.2
   UDPglucose <=> UDP-D-galactose(2-)  (cytosol)
   Genes: HMPREF1045_RS05005 or WP_001156549.1

11. UDPglucose-Hexose-1-Phosphate Uridylyltransferase, EC 2.7.7.12
   D-galactopyranose 1-phosphate + UDPglucose <=> D-Glucose 1-phosphate + UDP-D-galactose(2-)  (cytosol)

12. UTP-Glucose-1-Phosphate Uridylyltransferase, EC 2.7.7.9
   D-Glucose 1-phosphate + proton + UTP <=> Diphosphate + UDPglucose  (cytosol)
   Genes: WP_000202236.1 or HMPREF1045_RS08425

13. 1,4-Lactone hydroxyacylhydrolase
   1,4-Lactone + Water <=> 4-Hydroxyacid + proton  (cytosol)
   Genes: WP_000163945.1

Genes: HMPREF1045_RS07110, WP_025172034.1, HMPREF1045_RS04905, HMPREF1045_RS07145, HMPREF1045_RS07140, HMPREF1045_RS09690, WP_000191946.1, WP_000176975.1, HMPREF1045_RS09695, WP_000202236.1, HMPREF1045_RS08425, WP_000196543.1, HMPREF1045_RS11980, HMPREF1045_RS05175, WP_001169032.1, HMPREF1045_RS05730, WP_000163945.1, HMPREF1045_RS07130, HMPREF1045_RS05005, WP_001156549.1

Subsystem: Galactose metabolism